SRR9222212.asm1 (Gibbons-Lab/2021_microbiome_course_data): Glycolysis / Gluconeogenesis
Organism: an organism or community that the file does not name
31 reactions and 42 genes.
The model file names no subsystems; reactions are grouped by the subsystem or pathway that their identifiers have in BiGG, VMH, KEGG or MetaCyc, so a group may be only a fragment of its pathway.

1. 6-phospho-beta-glucosidase, EC 3.2.1.86
   H2O + Salicin 6-phosphate <=> 2-(Hydroxymethyl)phenol + D-Glucose 6-phosphate  (cytosol)
   Genes: k141_187_69

2. Glucose-6-phosphate phosphatase, EC 3.1.3.58, 3.1.3.9
   D-Glucose 6-phosphate + H2O => D-Glucose + Phosphate  (cytosol)
   Genes: k141_77_4

3. Aldose 1-epimerase (glucose)
   D-Glucose (glc__bD_c) <=> D-Glucose (glc__D_c)  (cytosol)
   Genes: k141_102_52

4. Hexokinase (D-glucose:ATP), EC 2.7.1.1, 2.7.1.2
   ATP + D-Glucose => ADP + D-Glucose 6-phosphate + H+  (cytosol)
   Genes: k141_103_3 or k141_158_6 or k141_55_130

5. Glucose-6-phosphate isomerase, EC 5.3.1.9
   D-Glucose 6-phosphate <=> D-Fructose 6-phosphate  (cytosol)
   Genes: k141_223_43

6. Fructose 6-phosphate aldolase, EC 4.1.2
   D-Fructose 6-phosphate <=> Dihydroxyacetone + Glyceraldehyde 3-phosphate  (cytosol)
   Genes: k141_223_22

7. Fructose-bisphosphate aldolase, EC 4.1.2.13
   D-Fructose 1,6-bisphosphate <=> Dihydroxyacetone phosphate + Glyceraldehyde 3-phosphate  (cytosol)
   Genes: k141_128_16 or k141_19_15 or k141_243_2

8. Triose-phosphate isomerase, EC 5.3.1.1
   Dihydroxyacetone phosphate <=> Glyceraldehyde 3-phosphate  (cytosol)
   Genes: k141_102_46 or k141_102_47 or k141_19_17

9. Glyceraldehyde-3-phosphate dehydrogenase, EC 1.2.1.12, 1.2.1.59
   Glyceraldehyde 3-phosphate + NAD+ + Phosphate <=> 3-Phospho-D-glyceroyl phosphate + H+ + NADH  (cytosol)
   Genes: k141_57_2

10. Glyceraldehyde-3-phosphate dehydrogenase (NAD(P)+) (phosphorylating), EC 1.2.1.13, 1.2.1.59
   3-Phospho-D-glyceroyl phosphate + H+ + NADPH => Glyceraldehyde 3-phosphate + NADP+ + Phosphate  (cytosol)
   Genes: k141_57_2 or k141_88_15

11. GD3P2
   Glyceraldehyde 3-phosphate + H2O + NADP+ => 3-Phospho-D-glycerate + 2 H+ + NADPH  (cytosol)
   Genes: k141_88_15

12. Phosphoglycerate kinase, EC 2.7.2.3
   3-Phospho-D-glycerate + ATP <=> 3-Phospho-D-glyceroyl phosphate + ADP  (cytosol)
   Genes: k141_102_46

13. Phosphoglycerate mutase, EC 5.4.2.1, 5.4.2.11, 5.4.2.12
   D-Glycerate 2-phosphate <=> 3-Phospho-D-glycerate  (cytosol)
   Genes: k141_102_48 or k141_151_2 or k141_189_14

14. Glucose 6 phosphate isomerase, EC 5.3.1.9
   Beta D glucose 6 phosphate <=> D-Fructose 6-phosphate  (cytosol)
   Genes: k141_223_43

15. Phosphofructokinase, EC 2.7.1.11
   ATP + D-Fructose 6-phosphate => ADP + D-Fructose 1,6-bisphosphate + H+  (cytosol)
   Genes: k141_192_7 or k141_36_25 or k141_55_125 or (k141_192_7 and k141_55_125)

16. Fructose-bisphosphatase, EC 3.1.3.11
   D-Fructose 1,6-bisphosphate + H2O => D-Fructose 6-phosphate + Phosphate  (cytosol)
   Genes: k141_194_14 or k141_38_33

17. Glucose-6-phosphateisomerase,glycosome
   Alpha-D-glucose 6 phosphate <=> D-Fructose 6-phosphate  (cytosol)
   Genes: k141_223_43

18. Alcohol dehydrogenase (ethanol, NADP), EC 1.1.1.1, 1.1.1.184, 1.1.1.2, 1.1.1.21, 1.1.1.71
   Ethanol + NADP+ <=> Acetaldehyde + H+ + NADPH  (cytosol)
   Genes: k141_174_1 or k141_208_61

19. Enolase, EC 4.2.1.11
   D-Glycerate 2-phosphate <=> H2O + Phosphoenolpyruvate  (cytosol)
   Genes: k141_55_151

20. Pyruvate kinase, EC 2.7.1.40
   ADP + H+ + Phosphoenolpyruvate => ATP + Pyruvate  (cytosol)
   Genes: k141_208_19

21. L-lactate dehydrogenase, EC 1.1.1.27
   L-Lactate + NAD+ <=> H+ + NADH + Pyruvate  (cytosol)
   Genes: k141_173_63 or k141_50_79

22. Pyruvate dehydrogenase, EC 1.2.1.51, 1.2.4.1, 1.8.1.4, 2.3.1.12
   CoA + NAD+ + Pyruvate => Acetyl-CoA + CO2 + NADH  (cytosol)
   Genes: k141_187_44 or k141_71_5 or k141_90_11

23. Pyruvate-ferredoxin oxidoreductase, EC 1.2.7.1, 1.2.7.11
   CoA + 2 Oxidized ferredoxin + Pyruvate => Acetyl-CoA + CO2 + 2 Reduced ferredoxin + H+  (cytosol)
   Genes: k141_77_13

24. Phosphoenolpyruvate synthase, EC 2.7.9.2
   ATP + H2O + Pyruvate => AMP + 2 H+ + Phosphoenolpyruvate + Phosphate  (cytosol)
   Genes: k141_188_55 or k141_254_12

25. Glucose-1-phosphatase, EC 3.1.3.10
   D-Glucose 1-phosphate + H2O => D-Glucose + Phosphate  (cytosol)
   Genes: k141_194_14 or k141_77_4

26. Glucose-1-phosphate adenylyltransferase, EC 2.7.7.27
   ATP + D-Glucose 1-phosphate + H+ => ADPglucose + Diphosphate  (cytosol)
   Genes: k141_253_10 or k141_253_9 or k141_42_69 or (k141_253_10 and k141_253_9)

27. Glucokinase/hexokinase (glc-A)
   ATP + Alpha D-glucose => ADP + Alpha-D-glucose 6 phosphate + H+  (cytosol)
   Genes: k141_55_130

28. Phosphoglucomutase, EC 5.4.2.2, 5.4.2.5
   D-Glucose 1-phosphate <=> Alpha-D-glucose 6 phosphate  (cytosol)
   Genes: k141_38_11

29. Phosphoenolpyruvate carboxykinase (GTP), EC 4.1.1.32
   GTP + Oxaloacetate => CO2 + GDP + Phosphoenolpyruvate  (cytosol)
   Genes: k141_80_6

30. 1,4-alpha-glucan branching enzyme (glycogen -> bglycogen), EC 2.4.1.18
   Glycogen C6H10O5 => Branching glycogen  (cytosol)
   Genes: k141_253_8

31. Glycogen debranching enzyme (bglycogen -> glycogen), EC 2.4.1.18
   Branching glycogen => Glycogen C6H10O5  (cytosol)